pyrimidine deoxyribonucleosides degradation in an organism or community that the file does not name
Subsystem of L_lactis_310 (DriesClose/Validation-PaRMMoSaHN), a genome-scale metabolic model of an organism or community that the file does not name. It holds 12 reactions and 2 genes.

reaction | equation | compartment | EC | gene rule | PMID
thymidine:phosphate deoxy-alpha-D-ribosyltransferase | Phosphate + Thymidine ⇌ Thymine + deoxyribose-1-phosphate | cytosol | 2.4.2.2, 2.4.2.4 | MAHDIM_07850 | -
Deoxyguanosine:orthophosphate ribosyltransferase | Phosphate + Deoxyguanosine ⇌ Guanine + deoxyribose-1-phosphate | cytosol | 2.4.2.2, 2.4.2.4 | MAHDIM_05750 or MAHDIM_07850 | -
deoxyuridine:orthophosphate 2-deoxy-D-ribosyltransferase | Phosphate + Deoxyuridine ⇌ Uracil + deoxyribose-1-phosphate | cytosol | 2.4.2.2, 2.4.2.4 | MAHDIM_05750 or MAHDIM_07850 | -
Uridine:phosphate alpha-D-ribosyltransferase | Phosphate + Uridine ⇌ Uracil + Ribose 1-phosphate | cytosol | 2.4.2.2, 2.4.2.3 | MAHDIM_07850 | -
Cytidine:orthophosphate alpha-D-ribosyltransferase | Phosphate + Cytidine ⇌ Ribose 1-phosphate + Cytosine | cytosol | 2.4.2.3, 2.4.2.2 | MAHDIM_07850 | -
Deoxyinosine:orthophosphate ribosyltransferase | Phosphate + Deoxyinosine ⇌ HYXN + deoxyribose-1-phosphate | cytosol | 2.4.2.2, 2.4.2.4 | MAHDIM_05750 or MAHDIM_07850 | -
5-fluorodeoxyuridine:phosphate deoxy-alpha-D-ribosyltransferase | deoxyribose-1-phosphate + 5-FU ⇌ Phosphate + Floxuridine | cytosol | 2.4.2.2, 2.4.2.4 | MAHDIM_07850 | -
Cytidine aminohydrolase | H2O + H+ + Cytidine → NH3 + Uridine | cytosol | 3.5.4.5, 3.5.4.14 | - | -
Pyrimidine-nucleoside:orthophosphate alpha-D-ribosyltransferase | Phosphate + N-D-Ribosylpyrimidine → H+ + Ribose 1-phosphate + Pyrimidine | cytosol | 2.4.2.3, 2.4.2.2 | MAHDIM_07850 | -
Deoxycytidine aminohydrolase | H2O + H+ + Deoxycytidine → NH3 + Deoxyuridine | cytosol | 3.5.4.5, 3.5.4.14 | - | -
5'-deoxy-5-fluorocytidine aminohydrolase | H2O + H+ + 5'-Deoxy-5-fluorocytidine → NH3 + Doxifluridine | cytosol | 3.5.4.5, 3.5.4.14 | - | -
5'-deoxy-5-fluorouridine:phosphate deoxy-alpha-D-ribosyltransferase | Phosphate + Doxifluridine ⇌ 5-FU + 5-Deoxyribose-1-phosphate | cytosol | 2.4.2.2, 2.4.2.4 | MAHDIM_07850 | -

Genes: MAHDIM_07850, MAHDIM_05750